A KEGG organism pathway
Organism: Selenomonas sp. oral taxon 136 (Prokaryotes > Bacteria > other Bacillota > Selenomonas)
The steps and any description are KEGG's general ones. This genome's genes are matched to them by orthology.

[Reactions]
  Cys-Gly => Glycine + L-Cysteine. Cys-Gly + H2O <=> L-Cysteine + Glycine (R00899, EC 3.4.13.-). Catalysed by dipeptidase D: AXE86_01570.
  R-S-Cysteinylglycine => S-Substituted L-cysteine + Glycine. R-S-Cysteinylglycine + H2O <=> S-Substituted L-cysteine + Glycine (R04951, EC 3.4.13.-). Catalysed by dipeptidase D: AXE86_01570.
  NADP+ => NADPH. 6-Phospho-D-gluconate + NADP+ <=> D-Ribulose 5-phosphate + CO2 + NADPH + H+ (R01528, EC 1.1.1.44). Catalysed by 6-phosphogluconate dehydrogenase: AXE86_02340, AXE86_07055.
  Putrescine => Spermidine. S-Adenosylmethioninamine + Putrescine <=> 5'-Methylthioadenosine + Spermidine (R01920, EC 2.5.1.16). Catalysed by spermidine synthase: AXE86_00035.
  Cadaverine => Aminopropylcadaverine. S-Adenosylmethioninamine + Cadaverine <=> 5'-Methylthioadenosine + Aminopropylcadaverine (R08359, EC 2.5.1.16). Catalysed by spermidine synthase: AXE86_00035.

Name of this pathway: Glutathione metabolism - Selenomonas sp. oral taxon 136
KEGG pathway selo00480
Class: Metabolism > Metabolism of other amino acids
